Path2Models BMID000000142360: Novobiocin biosynthesis
Organism: Bacillus cereus FRI-35
2 reactions and 4 genes.
The model assigns no subsystems; reactions are grouped by the KEGG pathway of their KEGG reaction, so a group may be only a fragment of its pathway. Arrows are two-way because the pipeline did not curate directions.

- 2-oxoglutarate + L-tyrosine zwitterion <=> 3-(4-hydroxyphenyl)pyruvate + L-glutamate in the intracellular. L-tyrosine:2-oxoglutarate aminotransferase (EC 2.6.1.1, 2.6.1.5, 2.6.1.57, 2.6.1.9), encoded by BCK_00650 or BCK_00785 or BCK_20125.
- prephenate + NAD(+) <=> NADH(2-) + CO(2) + 3-(4-hydroxyphenyl)pyruvate in the intracellular. Prephenate:NAD+ oxidoreductase(decarboxylating) (EC 1.3.1.12, 1.3.1.43, 1.3.1.52), encoded by BCK_20130.

Genes: BCK_00650, BCK_00785, BCK_20125, BCK_20130